One subsystem of KBase model GCF_000014205.1, a genome-scale metabolic model of Streptococcus sanguinis SK36: 32 reactions and 23 genes.
The model file names no subsystems; reactions are grouped by the subsystem or pathway that their identifiers have in BiGG, VMH, KEGG or MetaCyc, so a group may be only a fragment of its pathway.

- S-Adenosyl-L-methionine + Precorrin 2 <=> S-Adenosyl-homocysteine + H+ + Precorrin 3A in the cytosol. S-Adenosyl-L-methionine:precorrin-4 C20-methyltransferase (EC 2.1.1.130), encoded by SSA_0476.
- S-Adenosyl-L-methionine + Cobalt-precorrin 4 <=> S-Adenosyl-homocysteine + H+ + Cobalt-precorrin 5 in the cytosol. cobalt-precorrin-4 methyltransferase (EC 2.1.1.133), encoded by SSA_0470.
- S-Adenosyl-L-methionine + Precorrin 4 <=> S-Adenosyl-homocysteine + H+ + Precorrin 5 in the cytosol. S-adenosyl-L-methionine:precorrin-4 C11 methyltransferase (EC 2.1.1.133), encoded by SSA_0470.
- S-Adenosyl-L-methionine + Precorrin 3B <=> S-Adenosyl-homocysteine + 2 H+ + Precorrin 4 in the cytosol. S-Adenosyl-L-methionine:precorrin-3B C17-methyltransferase (EC 2.1.1.131), encoded by SSA_0472.
- S-Adenosyl-L-methionine + Cobalt-precorrin 3 <=> S-Adenosyl-homocysteine + Cobalt-precorrin 4 in the cytosol. precorrin-3B C17-methyltransferase (EC 2.1.1.131), encoded by SSA_0472.
- 2 5-Aminolevulinate => 2 H2O + H+ + Porphobilinogen in the cytosol. 5-aminolevulinate hydro-lyase (adding 5-aminolevulinate and cyclizing; porphobilinogen-forming) (EC 4.2.1.24), encoded by SSA_0487.
- H2O + 4 Porphobilinogen => 4 NH3 + Hydroxymethylbilane in the cytosol. porphobilinogen:(4-[2-carboxyethyl]-3-[carboxymethyl]pyrrol-2-yl)methyltransferase (hydrolysing) (EC 2.5.1.61, 4.3.1.8), encoded by SSA_0485.
- Hydroxymethylbilane <=> H2O + UroporphyrinogenIII in the cytosol. Hydroxymethylbilane hydro-lyase(cyclizing) (EC 4.2.1.75), encoded by SSA_0486 and SSA_0474.
- 4 H+ + UroporphyrinogenIII => 4 CO2 + CoproporphyrinogenIII in the cytosol. Uroporphyrinogen-III carboxy-lyase (EC 4.1.1.37), no gene assigned.
- O2 + 2 H+ + CoproporphyrinogenIII <=> 2 H2O + 2 CO2 + ProtoporphyrinogenIX in the cytosol. Coproporphyrinogen:oxygen oxidoreductase(decarboxylating) (EC 1.3.3.3), encoded by SSA_1075.
- 3 O2 + 2 ProtoporphyrinogenIX => 6 H2O + 2 Protoporphyrin in the cytosol. Protoporphyrinogen-IX:oxygen oxidoreductase (EC 1.3.3.4), no gene assigned.
- Protoporphyrin + Fe2+ <=> Heme + 2 H+ in the cytosol. protoheme ferro-lyase (protoporphyrin-forming) (EC 4.99.1.1), encoded by SSA_1321.
- H+ + L-Threonine phosphate => CO2 + (R)-1-Aminopropan-2-yl phosphate in the cytosol. L-threonine-O-3-phosphate carboxy-lyase (EC 4.1.1.81), encoded by SSA_0510.
- ATP + (R)-1-Aminopropan-2-yl phosphate + Adenosylcobyric acid <=> ADP + Phosphate + H+ + Adenosyl cobinamide phosphate in the cytosol. adenosylcobyric acid:(R)-1-aminopropan-2-yl phosphate ligase (EC 6.3.1.10), encoded by SSA_0464.
- ATP + Adenosyl cobinamide <=> ADP + H+ + Adenosyl cobinamide phosphate in the cytosol. Adenosyl cobinamide kinase (EC 2.7.1.156), encoded by SSA_0489.
- GTP + Adenosyl cobinamide phosphate <=> PPi + H+ + Adenosylcobinamide-GDP in the cytosol. Adenosyl cobinamide phosphate guanyltransferase (EC 2.7.7.62), encoded by SSA_0489.
- alpha-Ribazole + Adenosylcobinamide-GDP <=> H+ + GMP + Calomide in the cytosol. Adenosylcobalamin 5'-phosphate synthase (EC 2.7.8.26), encoded by SSA_0490.
- GTP + Adenosyl cobinamide <=> GDP + H+ + Adenosyl cobinamide phosphate in the cytosol. rxn04413 (EC 2.7.1.156), encoded by SSA_0489.
- 5-Aminolevulinate <=> L-Glutamate1-semialdehyde in the cytosol. (S)-4-Amino-5-oxopentanoate 4,5-aminomutase (EC 5.4.3.8), encoded by SSA_0488.
- NADPH + H+ + L-Glutamyl-tRNA-Glu <=> NADP + L-Glutamate1-semialdehyde + tRNA-Glu in the cytosol. L-glutamate-semialdehyde: NADP+ oxidoreductase(L-glutamyl-tRNA(Glu)-forming) (EC 1.2.1.70), encoded by SSA_0484.
- ATP + L-Glutamate + tRNA-Glu => PPi + AMP + H+ + L-Glutamyl-tRNA-Glu in the cytosol. L-Glutamate:tRNA(Glu) ligase (AMP-forming) (EC 6.1.1.17, 6.1.1.24), encoded by SSA_2144.
- 4 H2O + 4 ATP + 4 L-Glutamine + Adenosyl cobyrinate diamide <=> 4 ADP + 4 Phosphate + 4 L-Glutamate + 4 H+ + Adenosylcobyric acid in the cytosol. adenosylcobyric acid synthase (glutamine-hydrolysing) (EC 6.3.5.10), encoded by SSA_0481.
- ATP + 1-Aminopropan-2-ol + Adenosylcobyric acid <=> ADP + Phosphate + H+ + Adenosyl cobinamide in the cytosol. adenosylcobyric acid:(R)-1-aminopropan-2-ol ligase (ADP-forming) (EC 6.3.1.10), encoded by SSA_0464.
- 2 H+ + Cobalt-precorrin 8 <=> Cobyrinate in the cytosol. precorrin-8X methylmutase (EC 5.4.1.2, 5.4.99.60), encoded by SSA_0466 and SSA_0465.
- Nicotinate ribonucleotide + Dimethylbenzimidazole <=> H+ + Niacin + alpha-Ribazole 5'-phosphate in the cytosol. Nicotinate-nucleotide:dimethylbenzimidazole phospho-D-ribosyltransferase (EC 2.4.2.21), encoded by SSA_0512.
- H2O + alpha-Ribazole 5'-phosphate => Phosphate + alpha-Ribazole in the cytosol. alpha-ribazole 5-phosphate phosphatase (EC 3.1.3.73), encoded by SSA_0491.
- 2 H+ + Siroheme <=> Sirohydrochlorin + Fe2+ in the cytosol. S-Adenosyl-L-methionine:uroporphyrin-III C-methyltransferase (EC 4.99.1.4), encoded by SSA_0475.
- Co2+ + Sirohydrochlorin <=> 2 H+ + Cobalt-precorrin 2 in the cytosol. sirohydrochlorin cobalt-lyase (EC 4.99.1.3), encoded by SSA_0475.
- O2 + 4 H+ + 4 Fe2+ <=> 2 H2O + 4 fe3 in the cytosol. Fe(II):oxygen oxidoreductase (EC 1.16.3.1), encoded by SSA_0644.
- 3 H+ + Precorrin 8 <=> Hydrogenobyrinate in the cytosol. Precorrin 8X 11,12-methylmutase (EC 5.4.1.2, 5.4.99.61), encoded by SSA_0466 and SSA_0465.
- ATP + H+ + Cobinamide => Triphosphate + Adenosyl cobinamide in the cytosol. ATP:cobinamide Cobeta-adenosyltransferase (EC 2.5.1.17), no gene assigned.
- NAD + Precorrin 2 => NADH + 2 H+ + Sirohydrochlorin in the cytosol. S-Adenosyl-L-methionine:uroporphyrin-III C-methyltransferase (EC 1.3.1.76), no gene assigned.

Subsystem: Porphyrin and chlorophyll metabolism